bin49.mdl (vicru93/Community-scale-metabolic-modelling-in-AD): Vitamin B6 metabolism
Organism: an organism or community that the file does not name
4 reactions and 6 genes.
The model file names no subsystems; reactions are grouped by the subsystem or pathway that their identifiers have in BiGG, VMH, KEGG or MetaCyc, so a group may be only a fragment of its pathway.

1. pyridoxine 5'-phosphate synthase (rxn04070_c0), EC 2.6.99.2
   1-deoxy-D-xylulose5-phosphate + 3-Amino-2-oxopropyl phosphate -> 2 H2O + Phosphate + H+ + Pyridoxine phosphate  (cytosol)
   Genes: bin49.fa_assembly.RAST.CDS.1158 and bin49.fa_assembly.RAST.CDS.1158_mRNA

2. NAD-dependent threonine 4-phosphate dehydrogenase (rxn03951_c0), EC 1.1.1.262
   NAD + 4-(Phosphonooxy)-threonine <-> NADH + H+ + 2-Amino-3-oxo-4-phosphonooxybutyrate  (cytosol)
   Genes: bin49.fa_assembly.RAST.CDS.1500 and bin49.fa_assembly.RAST.CDS.1500_mRNA

3. O-Phospho-4-hydroxy-L-threonine:2-oxoglutarate aminotransferase (rxn03445_c0), EC 2.6.1.52
   2-Oxoglutarate + 4-(Phosphonooxy)-threonine <-> L-Glutamate + 2-Oxo-3-hydroxy-4-phosphobutanoate  (cytosol)
   Genes: bin49.fa_assembly.RAST.CDS.18_mRNA and bin49.fa_assembly.RAST.CDS.18

4. Pyridoxal 5-phosphate synthase (rxn05144_c0)
   L-Glutamine + Glyceraldehyde3-phosphate + D-Ribulose5-phosphate -> 3 H2O + Phosphate + Pyridoxal phosphate + L-Glutamate + H+  (cytosol)

Genes: bin49.fa_assembly.RAST.CDS.1158, bin49.fa_assembly.RAST.CDS.1158_mRNA, bin49.fa_assembly.RAST.CDS.1500, bin49.fa_assembly.RAST.CDS.1500_mRNA, bin49.fa_assembly.RAST.CDS.18_mRNA, bin49.fa_assembly.RAST.CDS.18